One subsystem of Lactobacillus casei ATCC 334 (Tjmoutinho/Lactobacillus), a genome-scale metabolic model of Lacticaseibacillus paracasei ATCC 334: 15 reactions and 19 genes.
The model file names no subsystems; reactions are grouped by the subsystem or pathway that their identifiers have in BiGG, VMH, KEGG or MetaCyc, so a group may be only a fragment of its pathway.

reaction | equation | compartment | EC | gene rule | PMID
UDPglucose 4-epimerase | UDP-glucose ⇌ UDP-galactose | cytosol | 5.1.3.2 | 321967_._11_._peg_._1981 or 321967_._11_._peg_._669 | -
UTP:alpha-D-galactose-1-phosphate uridylyltransferase | UTP + D-Galactose 1-phosphate ⇌ PPi + UDP-galactose | cytosol | 2.7.7.10 | 321967_._11_._peg_._670 | -
a-galactosidase (stachyose) | H2O + Stachyose → Galactose + Melitose | cytosol | 3.2.1.22 | 321967_._11_._peg_._1010 or 321967_._11_._peg_._2043 | -
melibiose galactohydrolase | H2O + Melibiose ⇌ D-Glucose + Galactose | cytosol | 3.2.1.22 | 321967_._11_._peg_._1010 or 321967_._11_._peg_._2043 | -
ATP:D-galactose 1-phosphotransferase | ATP + Galactose ⇌ ADP + H+ + D-Galactose 1-phosphate | cytosol | 2.7.1.6 | 321967_._11_._peg_._668 | -
Raffinose galactohydrolase | H2O + Melitose → Sucrose + Galactose | cytosol | 3.2.1.22 | 321967_._11_._peg_._1010 or 321967_._11_._peg_._2043 | -
sucrose glucohydrolase | H2O + Sucrose → D-Glucose + D-Fructose | cytosol | 3.2.1.10, 3.2.1.20, 3.2.1.48 | 321967_._11_._peg_._951 or (321967_._11_._peg_._1797 or 321967_._11_._peg_._2695) | -
Lactose 6-phosphate 6-phosphogalactohydrolase | H2O + Lactose-6-phosphate → beta-D-Glucose + 6-Phospho-D-galactose | cytosol | 3.2.1.85 | 321967_._11_._peg_._8 | -
D-Galactose 6-phosphate ketol-isomerase | 6-Phospho-D-galactose ⇌ D-Tagatose 6-phosphate | cytosol | 5.3.1.26 | 321967_._11_._peg_._683 or 321967_._11_._peg_._682 | -
UTP:D-Tagatose 6-phosphate 1-phosphotransferase | UTP + D-Tagatose 6-phosphate ⇌ UDP + H+ + D-Tagatose 1,6-biphosphate | cytosol | 2.7.1.11 | 321967_._11_._peg_._1180 | -
CTP:D-Tagatose 6-phosphate 1-phosphotransferase | CTP + D-Tagatose 6-phosphate ⇌ H+ + CDP + D-Tagatose 1,6-biphosphate | cytosol | 2.7.1.11 | 321967_._11_._peg_._1180 | -
ATP:D-tagatose-6-phosphate 1-phosphotransferase | ATP + D-Tagatose 6-phosphate ⇌ ADP + H+ + D-Tagatose 1,6-biphosphate | cytosol | 2.7.1.11, 2.7.1.144, 2.7.1.56 | ((321967_._11_._peg_._2598 or 321967_._11_._peg_._680) and 321967_._11_._peg_._1327) or 321967_._11_._peg_._1343 or 321967_._11_._peg_._1180 or 321967_._11_._peg_._668 | -
ITP:D-Tagatose 6-phosphate 1-phosphotransferase | ITP + D-Tagatose 6-phosphate ⇌ H+ + IDP + D-Tagatose 1,6-biphosphate | cytosol | 2.7.1.11 | 321967_._11_._peg_._1180 | -
D-tagatose 1,6-bisphosphate D-glyceraldehyde-3-phosphate-lyase (glycerone-phosphate-forming) | D-Tagatose 1,6-biphosphate ⇌ Glycerone-phosphate + Glyceraldehyde3-phosphate | cytosol | 4.1.2.40 | 321967_._11_._peg_._2540 or 321967_._11_._peg_._681 | -
rxn03838 | H2O + Manninotriose → Galactose + Melibiose | cytosol | 3.2.1.22 | 321967_._11_._peg_._1010 or 321967_._11_._peg_._2043 | -

Genes: 321967_._11_._peg_._1180, 321967_._11_._peg_._2598, 321967_._11_._peg_._680, 321967_._11_._peg_._1327, 321967_._11_._peg_._1343, 321967_._11_._peg_._668, 321967_._11_._peg_._1981, 321967_._11_._peg_._669, 321967_._11_._peg_._2540, 321967_._11_._peg_._681, 321967_._11_._peg_._951, 321967_._11_._peg_._1797, 321967_._11_._peg_._2695, 321967_._11_._peg_._683, 321967_._11_._peg_._682, 321967_._11_._peg_._1010, 321967_._11_._peg_._2043, 321967_._11_._peg_._670, 321967_._11_._peg_._8

Subsystem: Galactose metabolism